# Biosynthesis of secondary metabolites - Pollutimonas sp. M17 (part 2 of 3)
KEGG pathway poll01110
Organism: Pollutimonas sp. M17 (Prokaryotes > Bacteria > Betaproteobacteria > Pollutimonas)
Derived from the reference map by orthology, which does not show that the pathway is active here.

Riboflavin biosynthesis, plants and bacteria, GTP => riboflavin/FMN/FAD (module M00125, partly present)
Step 6: 5-Amino-6-(1-D-ribitylamino)uracil + L-3,4-Dihydroxybutan-2-one 4-phosphate <=> 6,7-Dimethyl-8-(D-ribityl)lumazine. 5-Amino-6-(1-D-ribitylamino)uracil + L-3,4-Dihydroxybutan-2-one 4-phosphate <=> 6,7-Dimethyl-8-(D-ribityl)lumazine + 2 H2O + Orthophosphate (R04457, EC 2.5.1.78). Catalysed by 6,7-dimethyl-8-ribityllumazine synthase: ribH (OEG81_03365).
Step 7: 6,7-Dimethyl-8-(D-ribityl)lumazine <=> Riboflavin. 2 6,7-Dimethyl-8-(D-ribityl)lumazine <=> Riboflavin + 5-Amino-6-(1-D-ribitylamino)uracil (R00066, EC 2.5.1.9). Catalysed by riboflavin synthase: OEG81_02985.
Step 8: Riboflavin <=> FMN. ATP + Riboflavin <=> ADP + FMN (R00549, EC 2.7.1.26). Catalysed by riboflavin kinase / FMN adenylyltransferase: OEG81_07715.
Step 9: FMN <=> FAD. ATP + FMN <=> Diphosphate + FAD (R00161, EC 2.7.7.2). Catalysed by riboflavin kinase / FMN adenylyltransferase: OEG81_07715.

C5 isoprenoid biosynthesis, non-mevalonate pathway (module M00096, partly present)
Step 1: D-Glyceraldehyde 3-phosphate + Pyruvate <=> 1-Deoxy-D-xylulose 5-phosphate. Pyruvate + D-Glyceraldehyde 3-phosphate <=> 1-Deoxy-D-xylulose 5-phosphate + CO2 (R05636, EC 2.2.1.7). Catalysed by 1-deoxy-D-xylulose-5-phosphate synthase: dxs (OEG81_11940).
Step 2: 1-Deoxy-D-xylulose 5-phosphate <=> 2-C-Methyl-D-erythritol 4-phosphate. 2-C-Methyl-D-erythritol 4-phosphate + NADP+ <=> 1-Deoxy-D-xylulose 5-phosphate + NADPH + H+ (R05688, EC 1.1.1.267). Catalysed by 1-deoxy-D-xylulose-5-phosphate reductoisomerase: ispC (OEG81_08715).
Step 3: 2-C-Methyl-D-erythritol 4-phosphate <=> 4-(Cytidine 5'-diphospho)-2-C-methyl-D-erythritol. 2-C-Methyl-D-erythritol 4-phosphate + CTP <=> 4-(Cytidine 5'-diphospho)-2-C-methyl-D-erythritol + Diphosphate (R05633, EC 2.7.7.60). Catalysed by 2-C-methyl-D-erythritol 4-phosphate cytidylyltransferase: OEG81_12370.
Step 4: 4-(Cytidine 5'-diphospho)-2-C-methyl-D-erythritol <=> 2-Phospho-4-(cytidine 5'-diphospho)-2-C-methyl-D-erythritol. 4-(Cytidine 5'-diphospho)-2-C-methyl-D-erythritol + ATP <=> 2-Phospho-4-(cytidine 5'-diphospho)-2-C-methyl-D-erythritol + ADP (R05634, EC 2.7.1.148). Catalysed by 4-diphosphocytidyl-2-C-methyl-D-erythritol kinase: ispE (OEG81_14305).
Step 5: 2-Phospho-4-(cytidine 5'-diphospho)-2-C-methyl-D-erythritol <=> 2-C-Methyl-D-erythritol 2,4-cyclodiphosphate. 2-Phospho-4-(cytidine 5'-diphospho)-2-C-methyl-D-erythritol <=> 2-C-Methyl-D-erythritol 2,4-cyclodiphosphate + CMP (R05637, EC 4.6.1.12). Catalysed by 2-C-methyl-D-erythritol 2,4-cyclodiphosphate synthase: ispF (OEG81_12365).
Step 6: 2-C-Methyl-D-erythritol 2,4-cyclodiphosphate <=> 1-Hydroxy-2-methyl-2-butenyl 4-diphosphate. 2-C-Methyl-D-erythritol 2,4-cyclodiphosphate + 2 Reduced ferredoxin <=> 1-Hydroxy-2-methyl-2-butenyl 4-diphosphate + H2O + 2 Oxidized ferredoxin (R08689, EC 1.17.7.1). Catalysed by (E)-4-hydroxy-3-methylbut-2-enyl-diphosphate synthase: ispG (OEG81_10535). Alternatively: 1-Hydroxy-2-methyl-2-butenyl 4-diphosphate + H2O + Oxidized flavodoxin <=> 2-C-Methyl-D-erythritol 2,4-cyclodiphosphate + Reduced flavodoxin (R10859, EC 1.17.7.3). Catalysed by (E)-4-hydroxy-3-methylbut-2-enyl-diphosphate synthase: ispG.
Step 7: 1-Hydroxy-2-methyl-2-butenyl 4-diphosphate <=> Isopentenyl diphosphate. 1-Hydroxy-2-methyl-2-butenyl 4-diphosphate + 2 Reduced ferredoxin + 2 H+ <=> Isopentenyl diphosphate + 2 Oxidized ferredoxin + H2O (R05884, EC 1.17.7.4). Catalysed by 4-hydroxy-3-methylbut-2-en-1-yl diphosphate reductase: ispH (OEG81_06000).
Step 8: Isopentenyl diphosphate <=> Dimethylallyl diphosphate. Reaction R01123. No gene is listed for this step.

Photorespiration (module M00532, partly present)
Step 1: D-Ribulose 1,5-bisphosphate <=> 2-Phosphoglycolate + 3-Phospho-D-glycerate. Reaction R03140. No gene is listed for this step.
Step 2: 2-Phosphoglycolate <=> Glycolate. 2-Phosphoglycolate + H2O <=> Glycolate + Orthophosphate (R01334, EC 3.1.3.18). Catalysed by phosphoglycolate phosphatase: OEG81_01875, OEG81_05485.
Step 3: Glycolate + Oxygen <=> Glyoxylate + Hydrogen peroxide (R00475, EC 1.1.3.15). Catalysed by glycolate dehydrogenase FAD-linked subunit: OEG81_11400; glycolate dehydrogenase FAD-binding subunit: glcE (OEG81_11395); glycolate dehydrogenase iron-sulfur subunit: glcF (OEG81_11390).
Step 4: Hydrogen peroxide <=> Oxygen. 2 Hydrogen peroxide <=> Oxygen + 2 H2O (R00009, EC 1.11.1.6). Catalysed by catalase: OEG81_09020, OEG81_18015.
Step 5: From the product of step 3: Glyoxylate + L-Glutamate <=> 2-Oxoglutarate + Glycine. Glycine + 2-Oxoglutarate <=> Glyoxylate + L-Glutamate (R00372, EC 2.6.1.44, 2.6.1.-). Catalysed by alanine-glyoxylate transaminase / serine-glyoxylate transaminase / serine-pyruvate transaminase: OEG81_11570; 2-aminoadipate transaminase: OEG81_17420.
Alternative to step 5: Glyoxylate => Glycine. L-Alanine + Glyoxylate <=> Pyruvate + Glycine (R00369, EC 2.6.1.44, 2.6.1.-). Catalysed by alanine-glyoxylate transaminase / serine-glyoxylate transaminase / serine-pyruvate transaminase: OEG81_11570; 2-aminoadipate transaminase: OEG81_17420.
Step 6: Glycine <=> L-Serine. 5,10-Methylenetetrahydrofolate + Glycine + H2O <=> Tetrahydrofolate + L-Serine (R00945, EC 2.1.2.1). Catalysed by glycine hydroxymethyltransferase: OEG81_02970, OEG81_15170.
Step 7: L-Serine + Glyoxylate <=> Hydroxypyruvate + Glycine (R00588, EC 2.6.1.45). Catalysed by alanine-glyoxylate transaminase / serine-glyoxylate transaminase / serine-pyruvate transaminase: OEG81_11570.
Step 8: Hydroxypyruvate <=> D-Glycerate. D-Glycerate + NAD+ <=> Hydroxypyruvate + NADH + H+ (R01388, EC 1.1.1.29). Catalysed by glycerate dehydrogenase: OEG81_09270.
Step 9: D-Glycerate <=> 3-Phospho-D-glycerate. Reaction R01514. No gene is listed for this step.
Step 10: From the product of step 7: Glycine <=> Ammonia. Glycine + Tetrahydrofolate + NAD+ <=> 5,10-Methylenetetrahydrofolate + Ammonia + CO2 + NADH + H+ (R01221, EC 1.4.1.27). Catalysed by glycine cleavage system P protein (glycine dehydrogenase): gcvP (OEG81_14530); dihydrolipoyl dehydrogenase: lpdA (OEG81_08075), OEG81_08600, lpdA (OEG81_08640), lpdA (OEG81_12130); glycine cleavage system T protein (aminomethyltransferase): gcvT (OEG81_14540); glycine cleavage system H protein: gcvH (OEG81_14535).

Lysine biosynthesis, DAP aminotransferase pathway, aspartate => lysine (module M00527, partly present)
Step 1: L-Aspartate <=> 4-Phospho-L-aspartate. Reaction R00480 (OEG81_05015), as in step 1 of module M00018.
Step 2: 4-Phospho-L-aspartate <=> L-Aspartate 4-semialdehyde. Reaction R02291 (asd), as in step 2 of module M00018.
Step 3: L-Aspartate 4-semialdehyde <=> (2S,4S)-4-Hydroxy-2,3,4,5-tetrahydrodipicolinate. L-Aspartate 4-semialdehyde + Pyruvate <=> (2S,4S)-4-Hydroxy-2,3,4,5-tetrahydrodipicolinate + H2O (R10147, EC 4.3.3.7). Catalysed by 4-hydroxy-tetrahydrodipicolinate synthase: OEG81_00090, OEG81_02410, dapA (OEG81_04835), OEG81_12895, OEG81_16870.
Step 4: (2S,4S)-4-Hydroxy-2,3,4,5-tetrahydrodipicolinate <=> 2,3,4,5-Tetrahydrodipicolinate. 2,3,4,5-Tetrahydrodipicolinate + NAD+ + H2O <=> (2S,4S)-4-Hydroxy-2,3,4,5-tetrahydrodipicolinate + NADH + H+ (R04198, EC 1.17.1.8). Catalysed by 4-hydroxy-tetrahydrodipicolinate reductase: dapB (OEG81_13025). Alternatively: 2,3,4,5-Tetrahydrodipicolinate + NADP+ + H2O <=> (2S,4S)-4-Hydroxy-2,3,4,5-tetrahydrodipicolinate + NADPH + H+ (R04199, EC 1.17.1.8). Catalysed by 4-hydroxy-tetrahydrodipicolinate reductase: dapB.
Step 5: 2,3,4,5-Tetrahydrodipicolinate <=> LL-2,6-Diaminoheptanedioate. Reaction R07613. No gene is listed for this step.
Step 6: LL-2,6-Diaminoheptanedioate <=> meso-2,6-Diaminoheptanedioate (R02735, EC 5.1.1.7). Catalysed by diaminopimelate epimerase: dapF (OEG81_01775).
Step 7: meso-2,6-Diaminoheptanedioate <=> L-Lysine. meso-2,6-Diaminoheptanedioate <=> L-Lysine + CO2 (R00451, EC 4.1.1.20). Catalysed by diaminopimelate decarboxylase: lysA (OEG81_17590).

Trehalose biosynthesis, D-glucose-1P => trehalose (module M00565, partly present)
Step 1: D-Glucose 1-phosphate <=> ADP-glucose. Reaction R00948. No gene is listed for this step.
Step 2: ADP-glucose <=> Amylose. ADP-glucose + Amylose <=> ADP + Amylose (R02421, EC 2.4.1.21). Catalysed by starch synthase: glgA (OEG81_16625).
Step 3: Amylose <=> Starch (R02110, EC 2.4.1.18). Catalysed by 1,4-alpha-glucan branching enzyme: glgB (OEG81_16610).
Step 4: Starch <=> Maltodextrin. Starch + n H2O <=> (n+1) Maltodextrin (R11261, EC 3.2.1.68). Catalysed by isoamylase: glgX (OEG81_16605).
Step 5: Maltodextrin <=> 1-alpha-D-[(1->4)-alpha-D-Glucosyl](n-1)-alpha-D-glucopyranoside (R01824, EC 5.4.99.15). Catalysed by (1->4)-alpha-D-glucan 1-alpha-D-glucosylmutase: treY (OEG81_16590).
Step 6: 1-alpha-D-[(1->4)-alpha-D-Glucosyl](n-1)-alpha-D-glucopyranoside <=> alpha,alpha-Trehalose. 1-alpha-D-[(1->4)-alpha-D-Glucosyl](n-1)-alpha-D-glucopyranoside + H2O <=> alpha,alpha-Trehalose + Maltodextrin (R11256, EC 3.2.1.141). Catalysed by maltooligosyltrehalose trehalohydrolase: treZ (OEG81_16600).

Ornithine-ammonia cycle (module M00978, partly present)
Step 1: Ammonia <=> L-Glutamine. ATP + L-Glutamate + Ammonia <=> ADP + Orthophosphate + L-Glutamine (R00253, EC 6.3.1.2). Catalysed by glutamine synthetase: glnA (OEG81_09415).
Step 2: L-Glutamine <=> Carbamoyl phosphate. 2 ATP + L-Glutamine + HCO3- + H2O <=> 2 ADP + Orthophosphate + L-Glutamate + Carbamoyl phosphate (R00575, EC 6.3.5.5). Catalysed by carbamoyl-phosphate synthase large subunit: carB (OEG81_04400); carbamoyl-phosphate synthase small subunit: carA (OEG81_04395).
Step 3: Carbamoyl phosphate <=> L-Citrulline. Carbamoyl phosphate + L-Ornithine <=> Orthophosphate + L-Citrulline (R01398, EC 2.1.3.3). Catalysed by ornithine carbamoyltransferase: argF (OEG81_07555).
Step 4: L-Citrulline <=> N-(L-Arginino)succinate. ATP + L-Citrulline + L-Aspartate <=> AMP + Diphosphate + N-(L-Arginino)succinate (R01954, EC 6.3.4.5). Catalysed by argininosuccinate synthase: argG (OEG81_07525).
Step 5: N-(L-Arginino)succinate <=> L-Arginine. N-(L-Arginino)succinate <=> Fumarate + L-Arginine (R01086, EC 4.3.2.1). Catalysed by argininosuccinate lyase: argH (OEG81_08395).
Step 6: L-Arginine <=> CO2 + Ammonia. Reaction R13308. No gene is listed for this step.

C10-C20 isoprenoid biosynthesis, bacteria (module M00364, partly present)
Step 1: Dimethylallyl diphosphate + Isopentenyl diphosphate <=> Geranyl diphosphate. Dimethylallyl diphosphate + Isopentenyl diphosphate <=> Diphosphate + Geranyl diphosphate (R01658, EC 2.5.1.1). Catalysed by farnesyl diphosphate synthase: OEG81_11945.
Step 2: Geranyl diphosphate + Isopentenyl diphosphate <=> trans,trans-Farnesyl diphosphate. Geranyl diphosphate + Isopentenyl diphosphate <=> Diphosphate + trans,trans-Farnesyl diphosphate (R02003, EC 2.5.1.10). Catalysed by farnesyl diphosphate synthase: OEG81_11945.
Step 3: trans,trans-Farnesyl diphosphate + Isopentenyl diphosphate <=> Geranylgeranyl diphosphate. Reaction R02061. No gene is listed for this step.

Further reactions
3-Oxo-OPC8-CoA <=> OPC6-CoA. OPC6-CoA + Acetyl-CoA <=> CoA + 3-Oxo-OPC8-CoA (R07891, EC 2.3.1.16). Catalysed by acetyl-CoA acyltransferase: OEG81_00855.
3-Oxo-OPC6-CoA <=> OPC4-CoA. OPC4-CoA + Acetyl-CoA <=> CoA + 3-Oxo-OPC6-CoA (R07895, EC 2.3.1.16). Catalysed by acetyl-CoA acyltransferase: OEG81_00855.
3-Oxo-OPC4-CoA <=> (+)-7-Isojasmonic acid CoA. (+)-7-Isojasmonic acid CoA + Acetyl-CoA <=> CoA + 3-Oxo-OPC4-CoA (R07899, EC 2.3.1.16). Catalysed by acetyl-CoA acyltransferase: OEG81_00855.
Geranylgeranyl diphosphate <=> Prephytoene diphosphate. 2 Geranylgeranyl diphosphate <=> Diphosphate + Prephytoene diphosphate (R02065, EC 2.5.1.32). Catalysed by 15-cis-phytoene synthase: hpnD (OEG81_11855).
Prephytoene diphosphate <=> 15-cis-Phytoene. Prephytoene diphosphate <=> Diphosphate + 15-cis-Phytoene (R04218, EC 2.5.1.32). Catalysed by 15-cis-phytoene synthase: hpnD.
Acetyl-CoA <=> Acetoacetyl-CoA. 2 Acetyl-CoA <=> CoA + Acetoacetyl-CoA (R00238, EC 2.3.1.16, 2.3.1.9). Catalysed by acetyl-CoA C-acetyltransferase: OEG81_00345, OEG81_08210, OEG81_08520; acetyl-CoA acyltransferase: OEG81_00855.
(S)-3-Hydroxy-3-methylglutaryl-CoA <=> (R)-Mevalonate. (R)-Mevalonate + CoA + 2 NAD+ <=> (S)-3-Hydroxy-3-methylglutaryl-CoA + 2 NADH + 2 H+ (R02081, EC 1.1.1.88). Catalysed by hydroxymethylglutaryl-CoA reductase: OEG81_10135.
trans-Anhydromevalonate 5-phosphate <=> Isopentenyl phosphate. trans-Anhydromevalonate 5-phosphate <=> Isopentenyl phosphate + CO2 (R12895, EC 4.1.1.126). Catalysed by flavin prenyltransferase: OEG81_02250.
5-Methylphenazine-1-carboxylate <=> Pyocyanine. 5-Methylphenazine-1-carboxylate + NADH + Oxygen <=> Pyocyanine + NAD+ + CO2 + H2O (R11346, EC 1.14.13.218). Catalysed by 5-methylphenazine-1-carboxylate 1-monooxygenase: OEG81_08045.
Demethylmenaquinol <=> Menaquinol. Demethylmenaquinol + S-Adenosyl-L-methionine <=> Menaquinol + S-Adenosyl-L-homocysteine (R09736, EC 2.1.1.163). Catalysed by demethylmenaquinone methyltransferase / 2-methoxy-6-polyprenyl-1,4-benzoquinol methylase: ubiE.
D-Fructose 6-phosphate <=> D-Mannose 6-phosphate. D-Mannose 6-phosphate <=> D-Fructose 6-phosphate (R00772, EC 5.3.1.8). Catalysed by mannose-1-phosphate guanylyltransferase / mannose-6-phosphate isomerase: OEG81_01255.
D-Mannose 6-phosphate <=> D-Mannose 1-phosphate (R01818, EC 5.4.2.8). Catalysed by phosphomannomutase / phosphoglucomutase: OEG81_14370.
D-Mannose 1-phosphate <=> GDP-mannose. GTP + D-Mannose 1-phosphate <=> Diphosphate + GDP-mannose (R00885, EC 2.7.7.13). Catalysed by mannose-1-phosphate guanylyltransferase / mannose-6-phosphate isomerase: OEG81_01255.
Anthranilate <=> Anthraniloyl-CoA. ATP + Anthranilate + CoA <=> AMP + Diphosphate + Anthraniloyl-CoA (R00982, EC 6.2.1.32). Catalysed by 2-aminobenzoate-CoA ligase: OEG81_02690.
Anthraniloyl-CoA <=> 2-Methylquinolin-4-ol. Anthraniloyl-CoA + 2 Malonyl-CoA <=> 2-Methylquinolin-4-ol + 3 CO2 + 3 CoA (R12049, EC 2.3.1.-). Catalysed by acyl carrier protein: acpP (OEG81_05545).
Indoleglycerol phosphate <=> Indole. Indoleglycerol phosphate <=> Indole + D-Glyceraldehyde 3-phosphate (R02340, EC 4.2.1.20). Catalysed by tryptophan synthase alpha chain: trpA; tryptophan synthase beta chain: trpB.
L-Methionine <=> S-Adenosyl-L-methionine. Orthophosphate + Diphosphate + S-Adenosyl-L-methionine <=> ATP + L-Methionine + H2O (R00177, EC 2.5.1.6). Catalysed by S-adenosylmethionine synthetase: metK (OEG81_01790).
Prephenate <=> L-Arogenate. Oxaloacetate + L-Arogenate <=> L-Aspartate + Prephenate (R01731, EC 2.6.1.57). Catalysed by aromatic-amino-acid transaminase: OEG81_07835.
L-Arogenate <=> L-Phenylalanine. L-Arogenate <=> L-Phenylalanine + H2O + CO2 (R00691, EC 4.2.1.51, 4.2.1.91). Catalysed by cyclohexadienyl dehydratase: OEG81_08160; chorismate mutase / prephenate dehydratase: pheA.
L-Glutamate + L-Cysteine => gamma-L-Glutamyl-L-cysteine. ATP + L-Glutamate + L-Cysteine <=> ADP + Orthophosphate + gamma-L-Glutamyl-L-cysteine (R00894, EC 6.3.2.2). Catalysed by glutamate---cysteine ligase: gshA (OEG81_02440).
L-Histidine => Hercynine. L-Histidine + 3 S-Adenosyl-L-methionine + H+ <=> Hercynine + 3 S-Adenosyl-L-homocysteine (R01169, EC 2.1.1.44). Catalysed by L-histidine Nalpha-methyltransferase: egtD (OEG81_09985).
trans,trans-Farnesyl diphosphate <=> di-trans,poly-cis-Undecaprenyl diphosphate. trans,trans-Farnesyl diphosphate + 8 Isopentenyl diphosphate <=> di-trans,poly-cis-Undecaprenyl diphosphate + 8 Diphosphate (R06447, EC 2.5.1.31). Catalysed by undecaprenyl diphosphate synthase: uppS (OEG81_08705).
trans,trans-Farnesyl diphosphate <=> all-trans-Octaprenyl diphosphate. trans,trans-Farnesyl diphosphate + 5 Isopentenyl diphosphate <=> all-trans-Octaprenyl diphosphate + 5 Diphosphate (R09248, EC 2.5.1.90). Catalysed by octaprenyl-diphosphate synthase: OEG81_15965.
S-Farnesyl protein <=> Protein C-terminal S-farnesyl-L-cysteine. S-Farnesyl protein + H2O <=> Protein C-terminal S-farnesyl-L-cysteine + Peptide (R09845, EC 3.4.24.84). Catalysed by STE24 endopeptidase: OEG81_10875.
Acyl-carrier protein + Malonyl-CoA <=> Malonyl-[acyl-carrier protein]. Malonyl-CoA + Acyl-carrier protein <=> CoA + Malonyl-[acyl-carrier protein] (R01626, EC 2.3.1.39). Catalysed by [acyl-carrier-protein] S-malonyltransferase: fabD (OEG81_05535).
Acetyl-CoA <=> Malonyl-CoA. ATP + Acetyl-CoA + HCO3- <=> ADP + Orthophosphate + Malonyl-CoA (R00742, EC 6.4.1.2). Catalysed by acetyl-CoA carboxylase, biotin carboxylase subunit: accC (OEG81_02790); acetyl-CoA carboxylase carboxyl transferase subunit alpha: OEG81_05005; acetyl-CoA carboxylase carboxyl transferase subunit beta: accD (OEG81_05465); acetyl-CoA carboxylase biotin carboxyl carrier protein: accB (OEG81_02785).
Acetaldehyde <=> Acetate. Acetaldehyde + NAD+ + H2O <=> Acetate + NADH + H+ (R00710, EC 1.2.1.3). Catalysed by aldehyde dehydrogenase (NAD+): OEG81_00810, OEG81_03230, OEG81_13710.
Acetate <=> Acetyl-CoA. ATP + Acetate + CoA <=> AMP + Diphosphate + Acetyl-CoA (R00235, EC 6.2.1.1). Catalysed by acetyl-CoA synthetase: acs (OEG81_04545), OEG81_04580, acs (OEG81_05690), OEG81_05885.
Propanoyl-CoA + Acetyl-CoA <=> 2-Methylacetoacetyl-CoA. Propanoyl-CoA + Acetyl-CoA <=> CoA + 2-Methylacetoacetyl-CoA (R00927, EC 2.3.1.16). Catalysed by acetyl-CoA acyltransferase: OEG81_00855.
Malonyl-CoA <=> Dodecanoyl-[acyl-carrier protein]. Malonyl-CoA + Acetyl-CoA <=> Dodecanoyl-[acyl-carrier protein] (R11671). Catalysed by 3-oxoacyl-[acyl-carrier protein] reductase: OEG81_01380, fabG (OEG81_02145), OEG81_04365, fabG (OEG81_05540), OEG81_07275, OEG81_07310, OEG81_14470, OEG81_16555, OEG81_17005, OEG81_17260; enoyl-[acyl-carrier protein] reductase I: fabI (OEG81_03030); [acyl-carrier-protein] S-malonyltransferase: fabD.
Pyruvate <=> Phosphoenolpyruvate. ATP + Pyruvate + H2O <=> AMP + Phosphoenolpyruvate + Orthophosphate (R00199, EC 2.7.9.2). Catalysed by pyruvate, water dikinase: ppsA (OEG81_08780).
Pyruvate <=> Phosphoenolpyruvate. ATP + Pyruvate <=> ADP + Phosphoenolpyruvate (R00200, EC 2.7.1.40). Catalysed by pyruvate kinase: pyk (OEG81_11545).
Pyruvate <=> Acetyl-CoA. Pyruvate + CoA + NAD+ <=> Acetyl-CoA + CO2 + NADH + H+ (R00209, EC 1.2.1.104). Catalysed by pyruvate dehydrogenase E1 component: mdeB (OEG81_00945), aceE (OEG81_08630); dihydrolipoyl dehydrogenase: lpdA, OEG81_08600; pyruvate dehydrogenase E2 component (dihydrolipoyllysine-residue acetyltransferase): aceF (OEG81_08635).
Oxaloacetate <=> Phosphoenolpyruvate. GTP + Oxaloacetate <=> GDP + Phosphoenolpyruvate + CO2 (R00431, EC 4.1.1.32). Catalysed by phosphoenolpyruvate carboxykinase (GTP): OEG81_06810.
Oxaloacetate <=> Phosphoenolpyruvate. ITP + Oxaloacetate <=> IDP + Phosphoenolpyruvate + CO2 (R00726, EC 4.1.1.32). Catalysed by phosphoenolpyruvate carboxykinase (GTP): OEG81_06810.
4-Coumarate <=> 4-Hydroxystyrene. 4-Coumarate <=> 4-Hydroxystyrene + CO2 (R02952, EC 4.1.1.102). Catalysed by flavin prenyltransferase: OEG81_02250.
L-Tyrosine <=> 3-(4-Hydroxyphenyl)pyruvate. L-Tyrosine + 2-Oxoglutarate <=> 3-(4-Hydroxyphenyl)pyruvate + L-Glutamate (R00734, EC 2.6.1.57, 2.6.1.9). Catalysed by histidinol-phosphate aminotransferase: hisC; aromatic-amino-acid transaminase: OEG81_07835.
Dimethylallyl diphosphate <=> tRNA containing 6-isopentenyladenosine. Dimethylallyl diphosphate + tRNA adenine <=> Diphosphate + tRNA containing 6-isopentenyladenosine (R01122, EC 2.5.1.75). Catalysed by tRNA dimethylallyltransferase: miaA (OEG81_04215).
Dimethylallyl diphosphate <=> 1-Hydroxy-2-methyl-2-butenyl 4-diphosphate. Dimethylallyl diphosphate + 2 Oxidized ferredoxin + H2O <=> 1-Hydroxy-2-methyl-2-butenyl 4-diphosphate + 2 Reduced ferredoxin + 2 H+ (R08210, EC 1.17.7.4). Catalysed by 4-hydroxy-3-methylbut-2-en-1-yl diphosphate reductase: ispH.
Menaquinone <=> Menaquinol. Menaquinone + H+ + NADH <=> Menaquinol + NAD+ (R02964, EC 1.6.5.2). Catalysed by NAD(P)H dehydrogenase (quinone): OEG81_07315, wrbA (OEG81_10440).
Phenazine-1-carboxylate <=> 1-Hydroxyphenazine. Phenazine-1-carboxylate + NADH + Oxygen + H+ <=> 1-Hydroxyphenazine + NAD+ + CO2 + H2O (R11578, EC 1.14.13.218). Catalysed by 5-methylphenazine-1-carboxylate 1-monooxygenase: OEG81_08045.
Phylloquinol <=> Phylloquinone. Phylloquinone + NADH + H+ <=> Phylloquinol + NAD+ (R03816, EC 1.6.5.2). Catalysed by NAD(P)H dehydrogenase (quinone): OEG81_07315, wrbA.
2-Oxoglutarate <=> Succinyl-CoA. 2-Oxoglutarate + CoA + NAD+ <=> Succinyl-CoA + CO2 + NADH + H+ (R08549, EC 1.2.1.105). Catalysed by 2-oxoglutarate dehydrogenase E1 component: OEG81_12140; dihydrolipoyl dehydrogenase: lpdA, OEG81_08600; 2-oxoglutarate dehydrogenase E2 component (dihydrolipoamide succinyltransferase): odhB (OEG81_12135).
L-Glutamate <=> 2-Oxoglutarate. 2 L-Glutamate + NADP+ <=> L-Glutamine + 2-Oxoglutarate + NADPH + H+ (R00114, EC 1.4.1.13). Catalysed by glutamate synthase (NADPH) large chain: OEG81_00840; glutamate synthase (NADPH) small chain: OEG81_00835.
L-Glutamate <=> L-Glutamyl 5-phosphate. ATP + L-Glutamate <=> ADP + L-Glutamyl 5-phosphate (R00239, EC 2.7.2.11). Catalysed by glutamate 5-kinase: proB (OEG81_02635).
L-Glutamate <=> N-Acetyl-L-glutamate. Acetyl-CoA + L-Glutamate <=> CoA + N-Acetyl-L-glutamate (R00259, EC 2.3.1.1). Catalysed by glutamate N-acetyltransferase / amino-acid N-acetyltransferase: argJ (OEG81_02655); amino-acid N-acetyltransferase: argA (OEG81_11775).
N-Acetyl-L-glutamate <=> N-Acetyl-L-glutamate 5-phosphate. ATP + N-Acetyl-L-glutamate <=> ADP + N-Acetyl-L-glutamate 5-phosphate (R02649, EC 2.7.2.8). Catalysed by acetylglutamate kinase: argB (OEG81_16290).
L-Glutamate + L-Aspartate 4-semialdehyde <=> 2-Oxoglutarate + L-2,4-Diaminobutanoate (R06977, EC 2.6.1.76). Catalysed by diaminobutyrate-2-oxoglutarate transaminase: ectB (OEG81_11445).
Uroporphyrinogen I <=> Coproporphyrinogen I. Uroporphyrinogen I <=> Coproporphyrinogen I + 4 CO2 (R04972, EC 4.1.1.37). Catalysed by uroporphyrinogen decarboxylase: hemE.
Heme <=> Heme O. Heme + H2O + trans,trans-Farnesyl diphosphate <=> Heme O + Diphosphate (R07411, EC 2.5.1.141). Catalysed by heme o synthase: cyoE (OEG81_17345).
Heme O <=> Heme A. Heme O + H2O + 2 Acceptor <=> Heme A + 2 Reduced acceptor (R07412, EC 1.17.99.9). Catalysed by heme a synthase: OEG81_17340.
3-Phospho-D-glycerate <=> 3-Phospho-D-glyceroyl phosphate. ATP + 3-Phospho-D-glycerate <=> ADP + 3-Phospho-D-glyceroyl phosphate (R01512, EC 2.7.2.3). Catalysed by phosphoglycerate kinase: OEG81_13720.
3-Phospho-D-glycerate <=> 3-Phosphonooxypyruvate. 3-Phospho-D-glycerate + NAD+ <=> 3-Phosphonooxypyruvate + NADH + H+ (R01513, EC 1.1.1.95). Catalysed by D-3-phosphoglycerate dehydrogenase / 2-oxoglutarate reductase: OEG81_05145, OEG81_07455, serA (OEG81_14135), OEG81_14610, OEG81_15150, OEG81_15225.
L-Serine <=> Pyruvate. L-Serine <=> Pyruvate + Ammonia (R00220, EC 4.3.1.17, 4.3.1.19). Catalysed by L-serine dehydratase: OEG81_09850; threonine dehydratase: ilvA (OEG81_16195).
L-Serine <=> O-Phospho-L-serine. O-Phospho-L-serine + H2O <=> L-Serine + Orthophosphate (R00582, EC 3.1.3.3). Catalysed by phosphoserine phosphatase: serB (OEG81_12380).
O-Phospho-L-serine <=> 3-Phosphonooxypyruvate. O-Phospho-L-serine + 2-Oxoglutarate <=> 3-Phosphonooxypyruvate + L-Glutamate (R04173, EC 2.6.1.52). Catalysed by phosphoserine aminotransferase: serC (OEG81_11065).
L-Cystathionine <=> L-Cysteine. L-Cystathionine + H2O <=> L-Cysteine + Ammonia + 2-Oxobutanoate (R01001, EC 4.4.1.1). Catalysed by cystathionine gamma-lyase: OEG81_04745.
L-Cystathionine <=> L-Homocysteine. L-Cystathionine + H2O <=> L-Homocysteine + Ammonia + Pyruvate (R01286, EC 4.4.1.13). Catalysed by cysteine-S-conjugate beta-lyase: metC (OEG81_00380), OEG81_15120.
L-Homocysteine <=> L-Methionine. 5-Methyltetrahydrofolate + L-Homocysteine <=> Tetrahydrofolate + L-Methionine (R00946, EC 2.1.1.13). Catalysed by 5-methyltetrahydrofolate--homocysteine methyltransferase: metH (OEG81_16050).
2-(2'-Methylthio)ethylmalic acid <=> 3-(2'-Methylthio)ethylmalic acid (R08620, EC 4.2.1.170). Catalysed by 3-isopropylmalate/(R)-2-methylmalate dehydratase large subunit: OEG81_00175, OEG81_01055, leuC.
2-Oxo-5-methylthiopentanoic acid <=> Homomethionine. 2-Oxo-5-methylthiopentanoic acid + L-Amino acid <=> Homomethionine + 2-Oxo acid (R08622, EC 2.6.1.-). Catalysed by branched-chain amino acid aminotransferase: OEG81_13315.
L-Homocysteine <=> L-Methionine. 5-Methyltetrahydropteroyltri-L-glutamate + L-Homocysteine <=> Tetrahydropteroyltri-L-glutamate + L-Methionine (R04405, EC 2.1.1.14). Catalysed by 5-methyltetrahydropteroyltriglutamate--homocysteine methyltransferase: OEG81_03460, metE (OEG81_10330).
D-Glycerate <=> 2-Phospho-D-glycerate. D-Glycerate + ATP <=> 2-Phospho-D-glycerate + ADP (R08572, EC 2.7.1.165). Catalysed by glycerate 2-kinase: OEG81_09265.
2-Phospho-D-glycerate <=> Phosphoenolpyruvate. 2-Phospho-D-glycerate <=> Phosphoenolpyruvate + H2O (R00658, EC 4.2.1.11). Catalysed by enolase 1/2/3: eno (OEG81_05865), eno (OEG81_16395).
2-Phospho-D-glycerate <=> 3-Phospho-D-glycerate (R01518, EC 5.4.2.11). Catalysed by 2,3-bisphosphoglycerate-dependent phosphoglycerate mutase: gpmA (OEG81_16315); 2,3-bisphosphoglycerate-dependent phosphoglycerate mutase: OEG81_04415.
